adenosylcobalamin biosynthesis II (aerobic) in an organism or community that the file does not name
Subsystem of Pseudomonas_E_iridis_S35_bc30__testmultiplegenomes_RAST_fbamodel_SEED_model (TheMEMOLab/SalmonMicrobialGenomeAtlas_SMGA), a genome-scale metabolic model of an organism or community that the file does not name. It holds 3 reactions and 3 genes.
The model file names no subsystems; reactions are grouped by the subsystem or pathway that their identifiers have in BiGG, VMH, KEGG or MetaCyc, so a group may be only a fragment of its pathway.

- S-Adenosyl-L-methionine + UroporphyrinogenIII <=> S-Adenosyl-homocysteine + H+ + Precorrin 1 in the cytosol_0. S-adenosyl-L-methionine:uroporphyrinogen-III C-methyltransferase (EC 2.1.1.107), encoded by Pseudomonas_E_iridis_S35_bc30__testmultiplegenomes.RAST.CDS.1990 or Pseudomonas_E_iridis_S35_bc30__testmultiplegenomes.RAST.CDS.3683.
- S-Adenosyl-L-methionine + Precorrin 1 <=> S-Adenosyl-homocysteine + Precorrin 2 in the cytosol_0. S-adenosyl-L-methionine:precorrin-1 C-methyltransferase (EC 2.1.1.107), encoded by Pseudomonas_E_iridis_S35_bc30__testmultiplegenomes.RAST.CDS.3683 or Pseudomonas_E_iridis_S35_bc30__testmultiplegenomes.RAST.CDS.1990.
- O2 + FMNH2 <=> H+ + D-Erythrose4-phosphate + Dimethylbenzimidazole + dialurate in the cytosol_0. rxn41287_c0 (EC 1.13.11.79), encoded by Pseudomonas_E_iridis_S35_bc30__testmultiplegenomes.RAST.CDS.3852 or Pseudomonas_E_iridis_S35_bc30__testmultiplegenomes.RAST.CDS.3852.

Genes: Pseudomonas_E_iridis_S35_bc30__testmultiplegenomes.RAST.CDS.1990, Pseudomonas_E_iridis_S35_bc30__testmultiplegenomes.RAST.CDS.3683, Pseudomonas_E_iridis_S35_bc30__testmultiplegenomes.RAST.CDS.3852